Lactobacillus mellis strain Hon2 (Tjmoutinho/Lactobacillus): Glutathione metabolism
Organism: Bombilactobacillus mellis
3 reactions and 3 genes.
The model file names no subsystems; reactions are grouped by the subsystem or pathway that their identifiers have in BiGG, VMH, KEGG or MetaCyc, so a group may be only a fragment of its pathway.

1. L-cysteinylglycine dipeptidase, EC 3.4.11.1, 3.4.11.2, 3.4.11.23
   H2O + Cys-Gly <=> Glycine + L-Cysteine  (cytosol)
   Genes: 1218508_._4_._peg_._1236 or 1218508_._4_._peg_._252

2. glutathione gamma-glutamylaminopeptidase, EC 2.3.2.2, 3.4.19.13
   L-Glutamate + Cys-Gly => H2O + GSH  (cytosol)

3. Thiosulfate:thiol sulfurtransferase, EC 2.8.1.3
   2 GSH + H2S2O3 <=> H+ + Sulfite + Oxidized glutathione + H2S  (cytosol)
   Genes: 1218508_._4_._peg_._1001